Lactobacillus mucosae CRL573 (Tjmoutinho/Lactobacillus): Exchange and demand reactions
Organism: Limosilactobacillus mucosae
84 reactions.

Boundary reactions, extracellular, both ways: L-methionine R-oxide; Pb; Glycine; H+; Salicin; Cd2+; GLUM; D-Fructose; Glycerol-3-phosphate; H2O; L-Glutamate; Na+; Cu2+; D-Mannitol; GLCN; NH3; L-Arginine; Ornithine; Maltose; Glycerol; Phosphate; L-Methionine; Choline sulfate; Zn2+; Choline; D-Glucose; Sucrose; Dulcose; D-Serine; L-Serine; Xylose; D-Methionine; N-Acetyl-D-glucosamine; Butyro-betaine; Ursin; XAN; Allantoin; Riboflavin; Sorbitol; D-Alanine; Galactose; Cytosine; Mg; D-Mannose; Thiamin; L-Lysine; BET; fe3; Mn2+; Co2+; ARSENOBETAINE; L-Methionine S-oxide; Cl-; 2-Oxoglutarate; Hg2+; TRHL; HYXN; crotonobetaine; BIOT; O2; Uracil; L-Glutamine; K+; CO2; Gly-Phe; ocdca; 4-Hydroxybenzoate; Folate; Heme; L-Cysteine; L-Isoleucine; CoA; Nicotinamide ribonucleotide; L-Tryptophan; L-Valine; Menaquinone 7; Spermidine; L-Leucine; Ca2+; Ala-Leu; Oxidized glutathione; Gly-Tyr; Sulfate.

Boundary reactions, cytosol, both ways: Biomass.